O-glycan degradation in Streptococcus agalactiae GB00986
Subsystem of AGORA2 Streptococcus agalactiae GB00986, a genome-scale metabolic model of Streptococcus agalactiae GB00986, version 2.01. It holds 4 reactions and 1 gene.

1. GD1b synthase (GD1BS)
   CMP-N-acetyl-beta-neuraminate(2-) + ganglioside GM1 <=> CMP + GD1b + H+  (cytosol)
   Genes: SAG0376_RS119760

2. GD2 synthase (GD2S)
   N-Acetyl-D-galactosaminyl-1,4-beta-N-acetylneuraminyl-2,3-alpha-D- galactosyl-1,4-beta-D-glucosylceramide + CMP-N-acetyl-beta-neuraminate(2-) <=> CMP + GD2 + H+  (cytosol)
   Genes: SAG0376_RS119760

3. GQ1 synthase (GQ1S)
   CMP-N-acetyl-beta-neuraminate(2-) + GT1a <=> CMP + GQ1 + H+  (cytosol)
   Genes: SAG0376_RS119760

4. GT1b synthase (GT1BS)
   CMP-N-acetyl-beta-neuraminate(2-) + N-acetylneuraminosyl-D-galactosyl-N-acetyl-D-galactosaminyl-(N-acetylneuraminosyl)-D-galactosyl-D-glucosylceramide dianion <=> CMP + GT1b + H+  (cytosol)
   Genes: SAG0376_RS119760